One subsystem of 1378168.0 (lanl/friendlyNets), a genome-scale metabolic model of Firmicutes bacterium ASF500: 14 reactions and 13 genes.
The model file names no subsystems; reactions are grouped by the subsystem or pathway that their identifiers have in BiGG, VMH, KEGG or MetaCyc, so a group may be only a fragment of its pathway.

reaction | equation | compartment | EC | gene rule | PMID
N-Acetyl-D-glucosamine-6-phosphate amidohydrolase | N-Acetyl-D-glucosamine 6-phosphate + H2O <=> Acetate + D-Glucosamine phosphate | cytosol | 3.5.1.25 | USF27721.1 | -
D-glucosamine-6-phosphate aminohydrolase (ketol isomerizing) | H2O + D-Glucosamine phosphate => NH3 + D-fructose-6-phosphate | cytosol | 3.5.99.6 | USF27720.1 | -
D-Glucosamine 1-phosphate 1,6-phosphomutase | D-Glucosamine1-phosphate <=> D-Glucosamine phosphate | cytosol | 5.4.2.10 | USF27395.1 or USF25804.1 | -
UDP-N-acetylmuramate:NADP+ oxidoreductase | NADP + UDP-MurNAc <=> UDP-N-acetylglucosamine enolpyruvate + NADPH + H+ | cytosol | 1.1.1.158, 1.3.1.98 | USF28406.1 | -
Acetyl-CoA:D-glucosamine-1-phosphate N-acetyltransferase | D-Glucosamine1-phosphate + Acetyl-CoA => N-Acetyl-D-glucosamine1-phosphate + CoA + H+ | cytosol | 2.3.1.157 | USF27315.1 and USF27315.1 | -
UTP:N-acetyl-alpha-D-glucosamine-1-phosphate uridylyltransferase | UTP + N-Acetyl-D-glucosamine1-phosphate => PPi + UDP-N-acetylglucosamine | cytosol | 2.7.7.23 | USF27315.1 and USF27315.1 | -
UDP-N-acetyl-D-glucosamine 2-epimerase | H2O + UDP-N-acetylglucosamine => UDP + N-Acetyl-D-mannosamine | cytosol | 3.2.1.183, 5.1.3.14 | USF25818.1 | -
N-Acetylneuraminate pyruvate-lyase (N-acetyl-D-mannosamine-forming) | Neu5Ac <=> N-Acetyl-D-mannosamine + Pyruvate | cytosol | 2.7.1.59, 4.1.3.3, 4.2.1.66 | USF27237.1 | -
phosphoenolpyruvate:N-acetyl-D-mannosamine C-(1-carboxyvinyl)transferase (phosphate-hydrolysing, 2-carboxy-2-oxoethyl-forming) | H2O + Phosphoenolpyruvate + N-Acetyl-D-mannosamine => Phosphate + Neu5Ac | cytosol | 2.5.1.56, 4.1.3.19 | USF26720.1 | -
CTP:N-acetylneuraminate cytidylyltransferase | CTP + Neu5Ac => CMP-N-acetylneuraminate + PPi + H+ | cytosol | 2.7.7.43 | USF26717.1 | -
N-acetyl-D-glucosamine 2-epimerase | N-Acetyl-D-glucosamine <=> N-Acetyl-D-mannosamine | cytosol | 2.7.1.59, 5.1.3.8 | USF27229.1 | -
UDP-N-acetyl-D-glucosamine 2-epimerase | UDP-N-acetylglucosamine <=> UDP-N-acetyl-D-mannosamine | cytosol | 5.1.3.14 | USF25818.1 | -
Phosphoenolpyruvate:UDP-N-acetyl-D-glucosamine 1-carboxyvinyl-transferase | UDP-N-acetylglucosamine + Phosphoenolpyruvate => Phosphate + UDP-N-acetylglucosamine enolpyruvate | cytosol | 2.5.1.7 | USF27453.1 or USF28124.1 | -
UDP-N-acetyl-D-glucosamine 4-epimerase | UDP-N-acetylglucosamine => UDP-N-acetyl-D-galactosamine | cytosol | 5.1.3.2, 5.1.3.7 | - | -

Genes: USF27237.1, USF26717.1, USF25818.1, USF27721.1, USF26720.1, USF27720.1, USF28406.1, USF27453.1, USF28124.1, USF27315.1, USF27229.1, USF27395.1, USF25804.1

Subsystem: Amino sugar and nucleotide sugar metabolism